One subsystem of 1354.41 (emmamglass/PATHGENN), a genome-scale metabolic model of Enterococcus hirae: 12 reactions and 11 genes.
The model file names no subsystems; reactions are grouped by the subsystem or pathway that their identifiers have in BiGG, VMH, KEGG or MetaCyc, so a group may be only a fragment of its pathway.
Gene identifiers with a prefix, such as ehr:EHR_10085, appear to be sequence matches in KEGG and can belong to other species.

- 5-Formyltetrahydrofolate + ATP -> 5-10-Methenyltetrahydrofolate + ADP + Phosphate in the cytosol. 5-Formyltetrahydrofolate Cyclo-Ligase (EC 6.3.3.2), encoded by ehr:EHR_10085 or lpil:LIP_0154.
- 2 H+ + Tetrahydrofolate + N-Formyl-GAR <-> GAR + H2O + 5-10-Methenyltetrahydrofolate in the cytosol. N2-Formyl-N1-(5-phospho-D-ribosyl)glycinamide formyltransferase (EC 2.1.2.2), encoded by ehr:EHR_12905.
- H+ + 10-Formyltetrahydrofolate <-> H2O + 5-10-Methenyltetrahydrofolate in the cytosol. Methenyltetrahydrofolate Cyclohydrolase (EC 3.5.4.9), encoded by ehr:EHR_00460.
- NADPH + 5-10-Methenyltetrahydrofolate <-> NADP + 5-10-Methylenetetrahydrofolate in the cytosol. Methylenetetrahydrofolate Dehydrogenase (Nadp+) (EC 1.5.1.5), encoded by ehr:EHR_00460.
- Folate + 2 NADPH + 2 H+ <-> Tetrahydrofolate + 2 NADP in the cytosol. 5,6,7,8-Tetrahydrofolate:Nadp+ Oxidoreductase (EC 1.5.1.3), encoded by ehr:EHR_10060 or tmm:Tmari_1650.
- NADP + Tetrahydrofolate <-> NADPH + H+ + Dihydrofolate in the cytosol. 5,6,7,8-tetrahydrofolate:NADP+ oxidoreductase (EC 1.5.1.3), encoded by ehr:EHR_10060 or tmm:Tmari_1650.
- Dihydrofolate + NAD <-> NADH + H+ + Folate in the cytosol. Dihydrofolate:NAD+ oxidoreductase (EC 1.5.1.3), encoded by ehr:EHR_10060 or tmm:Tmari_1650.
- 2 NAD + Tetrahydrofolate <-> 2 NADH + 2 H+ + Folate in the cytosol. 5,6,7,8-Tetrahydrofolate:NAD+ oxidoreductase (EC 1.5.1.3), encoded by ehr:EHR_10060 or tmm:Tmari_1650.
- NADP + Dihydrofolate <-> NADPH + H+ + Folate in the cytosol. Dihydrofolate:NADP+ oxidoreductase (EC 1.5.1.3), encoded by ehr:EHR_10060 or tmm:Tmari_1650.
- NADH + H+ + Dihydrofolate <-> NAD + Tetrahydrofolate in the cytosol. 5,6,7,8-Tetrahydrofolate:NAD+ oxidoreductase (EC 1.5.1.3), encoded by ehr:EHR_10060 or tmm:Tmari_1650.
- L-Methionyl-tRNA + 10-Formyltetrahydrofolate <-> N-Formylmethionyl-tRNA + H+ + Tetrahydrofolate in the cytosol. 10-Formyltetrahydrofolate:L-methionyl-tRNA N-formyltransferase (EC 2.1.2.9), encoded by ehr:EHR_05685 or exm:U719_10860 or eat:EAT1b_2867.
- ATP + Formate + Tetrahydrofolate <-> ADP + Phosphate + 10-Formyltetrahydrofolate in the cytosol. Formate--Tetrahydrofolate Ligase (EC 6.3.4.3), encoded by ehr:EHR_12175 or asac:ATHSA_0965.

Subsystem: One carbon pool by folate